lysine synthesis in an organism or community that the file does not name
Subsystem of Model Exported from COBRA Toolbox (emilpaulitz/PCM), a genome-scale metabolic model of an organism or community that the file does not name. It holds 4 reactions and 4 genes.

1. Tetrahydrodipicolinate synthase, EC 4.3.3.7
   Pyruvate + Aspartate 4-semialdehyde → H2O, water + H+, proton + (2S,4S)-4-Hydroxy-2,3,4,5-tetrahydrodipicolinate  (chloroplast)
   Genes: ATShahdara_2G43410
   KEGG R10147

2. DAP aminotransferase, EC 2.6.1.83
   H2O, water + Glutamate + H+, proton + 2,3,4,5-Tetrahydrodipicolinate → alpha-Ketoglutarate, 2-Oxoglutarate + Diaminopimelate  (chloroplast)
   Genes: ATShahdara_4G40660
   KEGG R07613

3. DAP decarboxylase, EC 4.1.1.20
   H+, proton + meso-Diaminopimelate → CO2, carbon dioxide + Lysine  (chloroplast)
   Genes: ATShahdara_3G19150
   KEGG R00451

4. DAP decarboxylase, EC 4.1.1.20
   H+, proton + meso-Diaminopimelate → CO2, carbon dioxide + Lysine  (chloroplast)
   Genes: ATShahdara_5G20080
   KEGG R00451